Phenylalanine metabolism in an organism or community that the file does not name
Subsystem of Actinobacillus_5 (cgj-tang/MAMBO_MCMC_run), a genome-scale metabolic model of an organism or community that the file does not name. It holds 3 reactions and 4 genes.
The model file names no subsystems; reactions are grouped by the subsystem or pathway that their identifiers have in BiGG, VMH, KEGG or MetaCyc, so a group may be only a fragment of its pathway.

1. (S)-3-hydroxyacyl-CoA:NAD+ oxidoreductase, EC 1.1.1.157, 1.1.1.35
   NAD + (3S)-3-Hydroxyadipyl-CoA <=> NADH + H+ + 3-Oxoadipyl-CoA  (cytosol_0)
   Genes: unknown gene and (kb|g.2152.peg.2087)

2. acetaldehyde:NAD+ oxidoreductase (CoA-acetylating), EC 1.2.1.10
   NAD + CoA + Acetaldehyde <=> NADH + Acetyl-CoA + H+  (cytosol_0)
   Genes: kb|g.2152.peg.742

3. L-Phenylalanine:2-oxoglutarate aminotransferase, EC 2.6.1.1, 2.6.1.5, 2.6.1.57
   2-Oxoglutarate + L-Phenylalanine <=> L-Glutamate + Phenylpyruvate  (cytosol_0)
   Genes: ((kb|g.2152.peg.1576) or (kb|g.2152.peg.1996)) and (kb|g.2152.peg.1996)